Transport in an organism or community that the file does not name
Subsystem of GCF_964063415.1_Latilactobacillus_sakei_J33_protein_gapfilled_noO2_appliedMedium (Shinzen31/models_gapfilled), a genome-scale metabolic model of an organism or community that the file does not name. It holds 79 reactions and 78 genes.
The model file names no subsystems; reactions are grouped by the subsystem or pathway that their identifiers have in BiGG, VMH, KEGG or MetaCyc, so a group may be only a fragment of its pathway.

reaction | equation | compartment | EC | gene rule | PMID
rxn05149_c0: ABC-type manganese permease complex | H2O [cytosol] + ATP [cytosol] + Mn2+ [extracellular space] -> ADP [cytosol] + Phosphate [cytosol] + Mn2+ [cytosol] + H+ [cytosol] | several | 3.6.3.35, 3.A.1.15.-, 7.2.2.c | WP_076647707.1 and WP_367294387.1 and WP_011373893.1 | -
rxn05192_c0: Crotono-betaine ABC transport | crotonobetaine [extracellular space] + H2O [cytosol] + ATP [cytosol] -> crotonobetaine [cytosol] + ADP [cytosol] + Phosphate [cytosol] + H+ [cytosol] | several | - | (WP_251933880.1 or WP_367294597.1) and (WP_367294580.1 or WP_367294597.1) and (WP_011375386.1 or WP_016265807.1) | -
rxn09115_c0: heme-transporting ATPase | Heme [cytosol] + H2O [cytosol] + ATP [cytosol] <-> Heme [extracellular space] + ADP [cytosol] + Phosphate [cytosol] + H+ [cytosol] | several | 3.6.3.41 | - | -
rxn08153_c0: arginine/ornithine antiporter (periplasm) | L-Arginine [extracellular space] + Ornithine [cytosol] <-> L-Arginine [cytosol] + Ornithine [extracellular space] | several | - | WP_025016462.1 or WP_025016295.1 or WP_011374083.1 | -
rxn05201_c0: Hypoxanthine ion-coupled transport | H+ [extracellular space] + HYXN [extracellular space] <-> HYXN [cytosol] + H+ [cytosol] | several | - | WP_226474284.1 | -
rxn05647_c0: salicin transport via PEP:Pyr PTS | Phosphoenolpyruvate [cytosol] + Salicin [extracellular space] <-> Salicin-6P [cytosol] + Pyruvate [cytosol] | several | - | WP_162101004.1 | -
rxn05610_c0: D-mannose transport via PEP:Pyr PTS | D-Mannose [extracellular space] + Phosphoenolpyruvate [cytosol] <-> D-mannose-6-phosphate [cytosol] + Pyruvate [cytosol] | several | - | WP_162101004.1 or WP_011374159.1 or WP_016264701.1 or WP_016264701.1 or WP_011374160.1 | -
rxn05567_c0: Galactitol transport via PEP:Pyr PTS | Dulcose [extracellular space] + Phosphoenolpyruvate [cytosol] <-> Galactitol 1-phosphate [cytosol] + Pyruvate [cytosol] | several | - | WP_162101004.1 | -
rxn05518_c0: cellobiose transport via PEP:Pyr PTS | CELB [extracellular space] + Phosphoenolpyruvate [cytosol] <-> cellobiose 6-phoshate [cytosol] + Pyruvate [cytosol] | several | - | WP_025016444.1 or WP_016265497.1 or WP_367294558.1 | -
rxn05569_c0: D-glucosamine transport via PEP:Pyr PTS | GLUM [extracellular space] + Phosphoenolpyruvate [cytosol] <-> Pyruvate [cytosol] + D-Glucosamine phosphate [cytosol] | several | - | WP_162101004.1 | -
rxn02005_c0: trehalose transport via PEP:Pyr PTS | TRHL [extracellular space] + Phosphoenolpyruvate [cytosol] <-> Trehalose 6-phosphate [cytosol] + Pyruvate [cytosol] | several | - | WP_052039223.1 or WP_162101004.1 or WP_052039223.1 or WP_052039223.1 | -
rxn05485_c0: N-Acetyl-D-glucosamine transport via PEP:Pyr PTS | N-Acetyl-D-glucosamine [extracellular space] + Phosphoenolpyruvate [cytosol] <-> Pyruvate [cytosol] + N-Acetyl-D-glucosamine 6-phosphate [cytosol] | several | - | WP_162101004.1 | -
rxn05560_c0: D-fructose transport via PEP:Pyr PTS | D-Fructose [extracellular space] + Phosphoenolpyruvate [cytosol] <-> Pyruvate [cytosol] + D-fructose-1-phosphate [cytosol] | several | - | WP_162101004.1 or WP_016265199.1 or WP_016265199.1 or WP_016265199.1 | -
rxn05617_c0: mannitol transport via PEP:Pyr PTS | D-Mannitol [extracellular space] + Phosphoenolpyruvate [cytosol] <-> D-mannitol-1-phosphate [cytosol] + Pyruvate [cytosol] | several | - | WP_162101004.1 | -
rxn05607_c0: maltose transport via PEP:Pyr PTS | Maltose [extracellular space] + Phosphoenolpyruvate [cytosol] <-> maltose-6-phosphate [cytosol] + Pyruvate [cytosol] | several | - | WP_162101004.1 | -
rxn09242_c0: D-sorbitol transport via PEP:Pyr PTS (periplasm) | Sorbitol [extracellular space] + Phosphoenolpyruvate [cytosol] <-> Sorbitol 6-phosphate [cytosol] + Pyruvate [cytosol] | several | - | WP_162101004.1 | -
rxn05226_c0: D-glucose transport via PEP:Pyr PTS | D-Glucose [extracellular space] + Phosphoenolpyruvate [cytosol] <-> Pyruvate [cytosol] + D-glucose-6-phosphate [cytosol] | several | - | WP_162101004.1 or WP_004265632.1 | -
rxn05655_c0: sucrose transport via PEP:Pyr PTS | Sucrose [extracellular space] + Phosphoenolpyruvate [cytosol] <-> 6-Phosphosucrose [cytosol] + Pyruvate [cytosol] | several | - | WP_016265736.1 or WP_162101004.1 or WP_016265736.1 or WP_016265736.1 | -
rxn05501_c0: arbutin transport via PEP:Pyr PTS | Ursin [extracellular space] + Phosphoenolpyruvate [cytosol] <-> Pyruvate [cytosol] + Arbutin-6P [cytosol] | several | - | WP_162101004.1 | -
rxn08262_c0: L-carnitine outward transport (H+ antiport) | Carnitine [extracellular space] + H+ [extracellular space] <-> Carnitine [cytosol] + H+ [cytosol] | several | - | WP_256470489.1 | -
rxn05618_c0: manganese transport in via proton symport | Mn2+ [extracellular space] + H+ [extracellular space] -> Mn2+ [cytosol] + H+ [cytosol] | several | 2.A.55.-.- | WP_016264550.1 or WP_011375389.1 | -
rxn05566_c0: D-galactose transport in via proton symport | Galactose [extracellular space] + H+ [extracellular space] <-> Galactose [cytosol] + H+ [cytosol] | several | - | WP_011375540.1 | -
rxn08233_c0: Chloride/proton antiport | 2 Cl- [extracellular space] + H+ [cytosol] <-> 2 Cl- [cytosol] + H+ [extracellular space] | several | - | WP_016265463.1 | -
rxn08241_c0: cobalt (Co+2) transport via diffusion (extracellular to periplasm) | Co2+ [cytosol] <-> Co2+ [extracellular space] | several | - | WP_016264337.1 or WP_016264718.1 | -
rxn05467_c0: CO2 transporter via diffusion | CO2 [extracellular space] <-> CO2 [cytosol] | several | - | - | -
rxn05513_c0: calcium efflux  via ABC system | Ca2+ [cytosol] + H2O [cytosol] + ATP [cytosol] <-> Ca2+ [extracellular space] + ADP [cytosol] + Phosphate [cytosol] + H+ [cytosol] | several | 3.6.3.-, 3.6.3.8, 7.2.2.h | - | -
rxn05206_c0: Potassium uptake | K+ [extracellular space] <-> K+ [cytosol] | several | 1.A.1.-.- | WP_011374119.1 | -
rxn05645_c0: riboflavin transport in via proton symport | Riboflavin [extracellular space] + H+ [extracellular space] <-> H+ [cytosol] + Riboflavin [cytosol] | several | - | - | -
rxn05155_c0: ATP phosphohydrolase (polar-amino-acid-importing) | L-Glutamine [extracellular space] + H2O [cytosol] + ATP [cytosol] -> ADP [cytosol] + Phosphate [cytosol] + L-Glutamine [cytosol] + H+ [cytosol] | several | 3.6.3.21, 7.4.2.1 | WP_056948070.1 or WP_056948070.1 | -
rxn05160_c0: monosaccharide-transporting ATPase | D-Ribose [extracellular space] + H2O [cytosol] + ATP [cytosol] -> ADP [cytosol] + Phosphate [cytosol] + H+ [cytosol] + D-Ribose [cytosol] | several | 3.6.3.17 | WP_016264471.1 or WP_367294389.1 | -
rxn05595_c0: potassium irreversible transport via proton symporter | H+ [extracellular space] + K+ [extracellular space] <-> H+ [cytosol] + K+ [cytosol] | several | 2.A.37.-.- | WP_011374864.1 | -
rxn05202_c0: Xanthine ion-coupled transport | XAN [extracellular space] + H+ [extracellular space] <-> H+ [cytosol] + XAN [cytosol] | several | 2.A.40.-.- | WP_099735356.1 | -
rxn32949_c0: - | Ubiquinone-8 [cytosol] <-> Ubiquinone-8 [extracellular space] | several | - | - | -
rxn05209_c0: Proton sodium antiport | Na+ [extracellular space] + H+ [cytosol] <-> Na+ [cytosol] + H+ [extracellular space] | several | - | WP_011375393.1 or WP_101377598.1 or WP_016265400.1 or WP_101377598.1 or WP_016265400.1 | -
rxn05184_c0: Choline ABC transport | Choline sulfate [extracellular space] + H2O [cytosol] + ATP [cytosol] -> Choline sulfate [cytosol] + ADP [cytosol] + Phosphate [cytosol] + H+ [cytosol] | several | - | WP_367294454.1 | -
rxn05159_c0: choline transport via ABC system | Choline [extracellular space] + H2O [cytosol] + ATP [cytosol] -> Choline [cytosol] + ADP [cytosol] + Phosphate [cytosol] + H+ [cytosol] | several | - | WP_025015902.1 or WP_367294454.1 or WP_025015903.1 or WP_011374326.1 | -
rxn08213_c0: choline transport via proton symport (periplasm) | H+ [extracellular space] + Choline [extracellular space] <-> H+ [cytosol] + Choline [cytosol] | several | - | WP_256470489.1 | -
rxn05197_c0: Uracil permease | Uracil [extracellular space] + H+ [extracellular space] <-> H+ [cytosol] + Uracil [cytosol] | several | 2.A.40.-.- | WP_011374653.1 or WP_011374653.1 or WP_367294515.1 | -
rxn05468_c0: O2 transport via diffusion | O2 [extracellular space] <-> O2 [cytosol] | several | - | - | -
rxn05193_c0: Butyro-betaine ABC transport | Butyro-betaine [extracellular space] + H2O [cytosol] + ATP [cytosol] -> Butyro-betaine [cytosol] + ADP [cytosol] + Phosphate [cytosol] + H+ [cytosol] | several | - | (WP_251933880.1 or WP_367294597.1) and (WP_367294580.1 or WP_367294597.1) and (WP_011375386.1 or WP_016265807.1) | -
rxn05671_c0: D-xylose transport in via proton symport | Xylose [extracellular space] + H+ [extracellular space] <-> Xylose [cytosol] + H+ [cytosol] | several | - | WP_011375540.1 | -
rxn05571_c0: D-gluconate transport via proton symport, reversible | GLCN [extracellular space] + H+ [extracellular space] <-> GLCN [cytosol] + H+ [cytosol] | several | - | WP_016264591.1 | -
rxn05211_c0: Transport of citrate, extracellular | Citrate [extracellular space] + H+ [extracellular space] <-> H+ [cytosol] + Citrate [cytosol] | several | 2.A.1.6.- | WP_076645232.1 | -
rxn05223_c0: Biotin ABC transporter | BIOT [extracellular space] + H2O [cytosol] + ATP [cytosol] -> BIOT [cytosol] + ADP [cytosol] + Phosphate [cytosol] + H+ [cytosol] | several | - | WP_011374531.1 | -
rxn05613_c0: L-methionine S-oxide transport via ABC system | L-Methionine S-oxide [extracellular space] + H2O [cytosol] + ATP [cytosol] -> ADP [cytosol] + Phosphate [cytosol] + H+ [cytosol] + L-Methionine S-oxide [cytosol] | several | - | WP_016265252.1 and WP_016265251.1 | -
rxn08191_c0: Cobinamide transport via ABC system (uptake, periplasm) | H2O [cytosol] + ATP [cytosol] + Cobinamide [extracellular space] <-> Cobinamide [cytosol] + ADP [cytosol] + Phosphate [cytosol] + H+ [cytosol] | several | 7.6.2.g | - | -
rxn05219_c0: nonpolar-amino-acid-transporting ATPase | L-Methionine [extracellular space] + H2O [cytosol] + ATP [cytosol] -> ADP [cytosol] + Phosphate [cytosol] + L-Methionine [cytosol] + H+ [cytosol] | several | 3.6.3.22 | (WP_016265252.1 and WP_016265251.1) or WP_367294505.1 | -
rxn05183_c0: D-methionine transport via ABC system | D-Methionine [extracellular space] + H2O [cytosol] + ATP [cytosol] -> D-Methionine [cytosol] + ADP [cytosol] + Phosphate [cytosol] + H+ [cytosol] | several | 7.4.2.j | WP_016265252.1 and WP_016265251.1 | -
rxn05298_c0: Na+/glutamate symport | L-Glutamate [extracellular space] + Na+ [extracellular space] <-> L-Glutamate [cytosol] + Na+ [cytosol] | several | - | WP_016264700.1 | -
rxn05297_c0: GLUt2 | L-Glutamate [extracellular space] + H+ [extracellular space] <-> L-Glutamate [cytosol] + H+ [cytosol] | several | - | WP_016264700.1 | -
rxn08854_c0: L-lysine transport in via proton symport (periplasm) | L-Lysine [extracellular space] + H+ [extracellular space] <-> L-Lysine [cytosol] + H+ [cytosol] | several | - | WP_011375499.1 | -
rxn12848_c0: Gly-Cys ABC transporters | Gly-Cys [extracellular space] + H2O [cytosol] + ATP [cytosol] -> ADP [cytosol] + Phosphate [cytosol] + H+ [cytosol] + Gly-Cys [cytosol] | several | 3.A.1.5.- | WP_016264874.1 or WP_011374414.1 | -
rxn05181_c0: Glycine betaine transport via ABC system | H2O [cytosol] + ATP [cytosol] + BET [extracellular space] -> ADP [cytosol] + Phosphate [cytosol] + H+ [cytosol] + BET [cytosol] | several | 3.A.1.12.- | ((WP_251933880.1 or WP_367294597.1) and (WP_367294580.1 or WP_367294597.1) and (WP_011375386.1 or WP_016265807.1)) or WP_011375386.1 or WP_016265807.1 | -
rxn05579_c0: Glycine betaine transport via proton symport, reversible | H+ [extracellular space] + BET [extracellular space] <-> H+ [cytosol] + BET [cytosol] | several | 2.A.1.6.- | WP_256470489.1 | -
rxn05319_c0: H2Ot5 | H2O [cytosol] -> H2O [extracellular space] | several | - | WP_011375525.1 | -
rxn10344_c0: Lead (Pb+2) ABC transporter | Pb [cytosol] + H2O [cytosol] + ATP [cytosol] -> Pb [extracellular space] + ADP [cytosol] + Phosphate [cytosol] + H+ [cytosol] | several | - | WP_016265500.1 or WP_142500994.1 or WP_101378107.1 or WP_016265731.1 or WP_016264684.1 | -
rxn05163_c0: putrescine transport via ABC system | H2O [cytosol] + ATP [cytosol] + Putrescine [extracellular space] -> ADP [cytosol] + Phosphate [cytosol] + H+ [cytosol] + Putrescine [cytosol] | several | 3.6.3.31 | WP_011375058.1 or WP_367294536.1 or WP_011375056.1 or WP_016265423.1 | -
rxn05150_c0: zinc transport via ABC system | H2O [cytosol] + ATP [cytosol] + Zn2+ [extracellular space] -> ADP [cytosol] + Phosphate [cytosol] + Zn2+ [cytosol] + H+ [cytosol] | several | 3.A.1.15.-, 7.2.2.s | WP_035147005.1 or WP_011373994.1 or WP_035147009.1 | -
rxn08715_c0: Mercury (Hg+2) ABC transporter (periplasm) | Hg2+ [cytosol] + H2O [cytosol] + ATP [cytosol] -> Hg2+ [extracellular space] + ADP [cytosol] + Phosphate [cytosol] + H+ [cytosol] | several | - | WP_016265500.1 or WP_142500994.1 or WP_101378107.1 or WP_016265731.1 or WP_016264684.1 | -
rxn05187_c0: Vitamin ABC transport | Vitamin B12 [extracellular space] + H2O [cytosol] + ATP [cytosol] -> Vitamin B12 [cytosol] + ADP [cytosol] + Phosphate [cytosol] + H+ [cytosol] | several | - | WP_101377660.1 | -
rxn08192_c0: Cob(1)alamin transport via ABC system (periplasm) | Cbl [extracellular space] + H2O [cytosol] + ATP [cytosol] -> Cbl [cytosol] + ADP [cytosol] + Phosphate [cytosol] + H+ [cytosol] | several | 3.6.3.33 | WP_101377660.1 | -
rxn05145_c0: phosphate-transporting ATPase | Phosphate [extracellular space] + H2O [cytosol] + ATP [cytosol] -> ADP [cytosol] + 2 Phosphate [cytosol] + H+ [cytosol] | several | 3.6.3.27, 3.A.1.7.-, 7.3.2.1 | WP_016264731.1 or WP_011374213.1 or WP_011374214.1 or WP_011374211.1 or WP_035147339.1 or WP_011374210.1 or WP_016265426.1 or WP_016265088.1 or WP_331716270.1 | -
rxn08070_c0: Adenosylcobalamin transport via ABC system (periplasm) | H2O [cytosol] + ATP [cytosol] + Calomide [extracellular space] -> ADP [cytosol] + Phosphate [cytosol] + H+ [cytosol] + Calomide [cytosol] | several | 3.6.3.33 | WP_101377660.1 | -
rxn05516_c0: Cadmium-translocating P-type ATPase | Cd2+ [cytosol] + H2O [cytosol] + ATP [cytosol] -> Cd2+ [extracellular space] + ADP [cytosol] + Phosphate [cytosol] + H+ [cytosol] | several | 3.6.3.3, 3.6.3.46, 3.A.3.-.- | WP_016265500.1 or WP_142500994.1 or WP_101378107.1 or WP_016265731.1 or WP_016264684.1 | -
rxn10570_c0: Methanol diffusion | Methanol [extracellular space] <-> Methanol [cytosol] | several | - | - | -
rxn34424_c0: ferric iron updtake (oxidizing), plasma membrane | O2 [cytosol] + 4 H+ [cytosol] + 4 Fe2+ [cytosol] <-> 2 H2O [cytosol] + 4 fe3 [extracellular space] | several | - | - | -
rxn05195_c0: ATP phosphohydrolase (ferric-ion-transporting) | H2O [cytosol] + ATP [cytosol] + fe3 [extracellular space] -> fe3 [cytosol] + ADP [cytosol] + Phosphate [cytosol] + H+ [cytosol] | several | 3.6.3.30, 7.2.2.e | - | -
rxn05614_c0: L-methionine R-oxide transport via ABC system | L-methionine R-oxide [extracellular space] + H2O [cytosol] + ATP [cytosol] -> L-methionine R-oxide [cytosol] + ADP [cytosol] + Phosphate [cytosol] + H+ [cytosol] | several | - | WP_016265252.1 and WP_016265251.1 | -
rxn05175_c0: spermidine transport via ABC system | H2O [cytosol] + ATP [cytosol] + Spermidine [extracellular space] -> ADP [cytosol] + Phosphate [cytosol] + H+ [cytosol] + Spermidine [cytosol] | several | 3.6.3.31 | WP_367294536.1 or WP_011375058.1 or WP_011375056.1 or WP_016265423.1 | -
rxn05500_c0: L-arabinose transport via proton symport | L-Arabinose [extracellular space] + H+ [extracellular space] <-> H+ [cytosol] + L-Arabinose [cytosol] | several | - | WP_011375540.1 | -
rxn05217_c0: Aspartate-H+ symport | L-Aspartate [extracellular space] + H+ [extracellular space] <-> L-Aspartate [cytosol] + H+ [cytosol] | several | - | WP_016264700.1 | -
rxn09657_c0: Thiamine transporter | H+ [extracellular space] + Thiamin [extracellular space] <-> H+ [cytosol] + Thiamin [cytosol] | several | - | WP_367294515.1 | -
rxn05504_c0: arsenobetaine transport in via ABC system | ARSENOBETAINE [extracellular space] + H2O [cytosol] + ATP [cytosol] -> ARSENOBETAINE [cytosol] + ADP [cytosol] + Phosphate [cytosol] + H+ [cytosol] | several | - | (WP_251933880.1 or WP_367294597.1) and (WP_367294580.1 or WP_367294597.1) and (WP_011375386.1 or WP_016265807.1) | -
rxn05682_c0: allantoin transport in via proton symport | Allantoin [extracellular space] + H+ [extracellular space] <-> H+ [cytosol] + Allantoin [cytosol] | several | - | WP_367294515.1 | -
rxn05527_c0: cytosine transport in via proton symport | Cytosine [extracellular space] + H+ [extracellular space] <-> H+ [cytosol] + Cytosine [cytosol] | several | - | WP_367294515.1 | -
rxn08924_c0: Mg2+-importing ATPase | Mg [extracellular space] + H2O [cytosol] + ATP [cytosol] -> Mg [cytosol] + ADP [cytosol] + Phosphate [cytosol] + H+ [cytosol] | several | 3.6.3.2, 7.2.2.m | - | -
rxn05616_c0: magnesium transport in/out via permease (no H+) | Mg [cytosol] <-> Mg [extracellular space] | several | 1.A.35.-.- | WP_016264337.1 or WP_016264718.1 | -
rxn10481_c0: Copper transport via ABC system | Cu2+ [extracellular space] + H2O [cytosol] + ATP [cytosol] -> Cu2+ [cytosol] + ADP [cytosol] + Phosphate [cytosol] + H+ [cytosol] | several | - | WP_016265500.1 or WP_142500994.1 or WP_101378107.1 or WP_016265731.1 or WP_016264684.1 | -
rxn05528_c0: Copper-transporting ATPase | H2O [cytosol] + ATP [cytosol] + Cu2+ [cytosol] -> ADP [cytosol] + Phosphate [cytosol] + Cu2+ [extracellular space] + H+ [cytosol] | several | 3.6.3.-, 3.6.3.4, 3.A.3.-.- | WP_016265500.1 or WP_142500994.1 or WP_101378107.1 or WP_016265731.1 or WP_016264684.1 | -